Pathway: RNA polymerase - Desulfovibrio sp. 86
KEGG pathway delf03020
Organism: Desulfovibrio sp. 86 (Prokaryotes > Bacteria > Thermodesulfobacteriota > Desulfovibrio)
The steps and any description are KEGG's general ones. This genome's genes are matched to them by orthology.
Only part of this genome's gene assignments is listed here.
Class: Genetic Information Processing > Transcription

[Genes]
  rpoA (DESU86_0724): DNA-directed RNA polymerase subunit alpha [K03040; EC 2.7.7.6]
  rpoB (DESU86_2820): DNA-directed RNA polymerase subunit beta [K03043; EC 2.7.7.6]
  rpoC (DESU86_2819): DNA-directed RNA polymerase subunit beta' [K03046; EC 2.7.7.6]
  rpoZ (DESU86_1272): DNA-directed RNA polymerase subunit omega [K03060; EC 2.7.7.6]
